Sinorhizobium_meliloti_1021 (zoey-rw/soil_microbe_GEMs): Glutathione metabolism
Organism: Sinorhizobium meliloti 1021
6 reactions and 12 genes.
The model file names no subsystems; reactions are grouped by the subsystem or pathway that their identifiers have in BiGG, VMH, KEGG or MetaCyc, so a group may be only a fragment of its pathway.

reaction | equation | compartment | EC | gene rule | PMID
rxn00186: Pyroglutamic amidohydrolase | 2 H2O + ATP + 5-Oxoproline -> ADP + Phosphate + L-Glutamate + H+ | cytoplasm | 3.5.2.9 | COBRAProtein159 | -
rxn00646: Glutamate--cysteine ligase | ATP + L-Glutamate + L-Cysteine -> ADP + Phosphate + H+ + gamma-Glutamylcysteine | cytoplasm | 6.3.2.2 | COBRAProtein623 | -
rxn00351: Glutathione synthase | ATP + Glycine + gamma-Glutamylcysteine -> ADP + Phosphate + GSH + H+ | cytoplasm | 6.3.2.3 | COBRAProtein534 or COBRAProtein440 | -
rxn00086: Glutathione reductase | NADP + 2 GSH <-> NADPH + H+ + Oxidized glutathione | cytoplasm | 1.8.1.7 | COBRAProtein489 | -
rxn00350_c0: glutathione hydralase (periplasmic) | H2O + GSH <-> L-Glutamate + Cys-Gly | cytoplasm | 3.4.11.4 | COBRAProtein250 | -
rxn00650_c0: membrane alanyl aminopeptidase | H2O + Cys-Gly <-> Glycine + L-Cysteine | cytoplasm | 3.4.13.3 | COBRAProtein1123 or COBRAProtein119 or COBRAProtein1010 or COBRAProtein340 or COBRAProtein510 or COBRAProtein573 | -

Genes: COBRAProtein623, COBRAProtein534, COBRAProtein440, COBRAProtein489, COBRAProtein159, COBRAProtein250, COBRAProtein1123, COBRAProtein119, COBRAProtein1010, COBRAProtein340, COBRAProtein510, COBRAProtein573